genericHuman2 (SysBioChalmers/LiverCellMetabolismSimulation): Fatty acid elongation (odd-chain)
Organism: Homo sapiens
12 reactions and 15 genes.

reaction | equation | compartment | EC | gene rule | PMID
HMR_2259: Very-Long-Chain 3-Oxoacyl Coenzyme A Synthase | heptadecanoyl-CoA + malonyl-CoA -> 3-oxononadecanoyl-CoA + CO2 + CoA | cytosol | 2.3.1.199 | ELOVL5 or ELOVL1 or ELOVL4 or ELOVL3 or ELOVL7 or ELOVL6 or ELOVL2 | -
HMR_2260: Very-Long-Chain 3-Oxoacyl Coenzyme A Reductase | 3-oxononadecanoyl-CoA + H+ + NADPH -> 3-hydroxynonadecanoyl-CoA + NADP+ | cytosol | 1.1.1.330 | HSD17B12 | -
HMR_2261: Very-Long-Chain (3R)-3-Hydroxyacyl Coenzyme A Dehydratase | 3-hydroxynonadecanoyl-CoA -> (2E)-nonadecenoyl-CoA + H2O | cytosol | 4.2.1.134 | HACD3 or HIGD2A or HACD1 or HACD4 or HACD2 | -
HMR_2262: Very-Long-Chain Enoyl Coenzyme A Reductase | (2E)-nonadecenoyl-CoA + H+ + NADPH -> NADP+ + nonadecanoyl-CoA | cytosol | 1.3.1.93 | TECR or TECRL | -
HMR_2263: Very-Long-Chain 3-Oxoacyl Coenzyme A Synthase | malonyl-CoA + nonadecanoyl-CoA -> 3-oxoheneicosanoyl-CoA + CO2 + CoA | cytosol | 2.3.1.199 | ELOVL5 or ELOVL1 or ELOVL4 or ELOVL3 or ELOVL7 or ELOVL6 or ELOVL2 | -
HMR_2264: Very-Long-Chain 3-Oxoacyl Coenzyme A Reductase | 3-oxoheneicosanoyl-CoA + H+ + NADPH -> 3-hydroxyheneicosanoyl-CoA + NADP+ | cytosol | 1.1.1.330 | HSD17B12 | -
HMR_2265: Very-Long-Chain (3R)-3-Hydroxyacyl Coenzyme A Dehydratase | 3-hydroxyheneicosanoyl-CoA -> (2E)-heneicosenoyl-CoA + H2O | cytosol | 4.2.1.134 | HACD3 or HIGD2A or HACD1 or HACD4 or HACD2 | -
HMR_2266: Very-Long-Chain Enoyl Coenzyme A Reductase | (2E)-heneicosenoyl-CoA + H+ + NADPH -> heneicosanoyl-CoA + NADP+ | cytosol | 1.3.1.93 | TECR or TECRL | -
HMR_2267: Very-Long-Chain 3-Oxoacyl Coenzyme A Synthase | heneicosanoyl-CoA + malonyl-CoA -> 3-oxotricosanoyl-CoA + CO2 + CoA | cytosol | 2.3.1.199 | ELOVL5 or ELOVL1 or ELOVL4 or ELOVL3 or ELOVL7 or ELOVL6 or ELOVL2 | -
HMR_2268: Very-Long-Chain 3-Oxoacyl Coenzyme A Reductase | 3-oxotricosanoyl-CoA + H+ + NADPH -> 3-hydroxytricosanoyl-CoA + NADP+ | cytosol | 1.1.1.330 | HSD17B12 | -
HMR_2269: Very-Long-Chain (3R)-3-Hydroxyacyl Coenzyme A Dehydratase | 3-hydroxytricosanoyl-CoA -> (2E)-tricosenoyl-CoA + H2O | cytosol | 4.2.1.134 | HACD3 or HIGD2A or HACD1 or HACD4 or HACD2 | -
HMR_2270: Very-Long-Chain Enoyl Coenzyme A Reductase | (2E)-tricosenoyl-CoA + H+ + NADPH -> NADP+ + tricosanoyl-CoA | cytosol | 1.3.1.93 | TECR | -

Genes: ELOVL5, ELOVL1, ELOVL4, ELOVL3, ELOVL7, ELOVL6, ELOVL2, HSD17B12, HACD3, HIGD2A, HACD1, HACD4, HACD2, TECR, TECRL